One subsystem of KBase model GCF_000024065.1, a genome-scale metabolic model of Jonesia denitrificans DSM 20603: 16 reactions and 12 genes.
The model file names no subsystems; reactions are grouped by the subsystem or pathway that their identifiers have in BiGG, VMH, KEGG or MetaCyc, so a group may be only a fragment of its pathway.

1. L-Arginine iminohydrolase, EC 3.5.3.6
   H2O + L-Arginine → NH3 + Citrulline  (cytosol)
   Genes: JDEN_RS00735

2. N2-Acetyl-L-ornithine:2-oxoglutarate aminotransferase, EC 2.6.1.11
   2-Oxoglutarate + N-Acetylornithine ⇌ L-Glutamate + 2-Acetamido-5-oxopentanoate  (cytosol)
   Genes: JDEN_RS05585

3. ATP:L-glutamate 5-phosphotransferase, EC 2.7.2.11
   ATP + L-Glutamate ⇌ ADP + L-Glutamyl 5-phosphate  (cytosol)
   Genes: JDEN_RS08300

4. L-glutamate-5-semialdehyde:NADP+ 5-oxidoreductase (phosphorylating), EC 1.2.1.41
   NADPH + H+ + L-Glutamyl 5-phosphate → NADP + Phosphate + L-Glutamate5-semialdehyde  (cytosol)
   Genes: JDEN_RS08280

5. L-glutamate 5-semialdehyde dehydratase (spontaneous)
   L-Glutamate5-semialdehyde → H2O + H+ + 1-Pyrroline-5-carboxylate  (cytosol)

6. L-Proline:NADP+ 5-oxidoreductase, EC 1.5.1.2
   NADP + L-Proline ⇌ NADPH + 2 H+ + 1-Pyrroline-5-carboxylate  (cytosol)
   Genes: JDEN_RS04850

7. L-Proline:NAD+ 5-oxidoreductase, EC 1.5.1.2
   NAD + L-Proline ⇌ NADH + 2 H+ + 1-Pyrroline-5-carboxylate  (cytosol)
   Genes: JDEN_RS04850

8. Acetyl-CoA:L-glutamate N-acetyltransferase, EC 2.3.1.1
   Acetyl-CoA + L-Glutamate → CoA + H+ + N-Acetyl-L-glutamate  (cytosol)
   Genes: JDEN_RS02435

9. N2-Acetyl-L-ornithine:L-glutamate N-acetyltransferase, EC 2.3.1.35
   L-Glutamate + N-Acetylornithine ⇌ Ornithine + N-Acetyl-L-glutamate  (cytosol)
   Genes: JDEN_RS05575

10. Carbamoyl-phosphate:L-ornithine carbamoyltransferase, EC 2.1.3.3
   Ornithine + Carbamoylphosphate → Phosphate + H+ + Citrulline  (cytosol)
   Genes: JDEN_RS05590

11. L-ornithine carboxy-lyase (putrescine-forming), EC 4.1.1.17
   Ornithine + H+ → CO2 + Putrescine  (cytosol)

12. ATP:N-acetyl-L-glutamate 5-phosphotransferase, EC 2.7.2.8
   ATP + N-Acetyl-L-glutamate ⇌ ADP + n-acetylglutamyl-phosphate  (cytosol)
   Genes: JDEN_RS05580

13. N-acetyl-L-glutamate-5-semialdehyde:NADP+ 5-oxidoreductase (phosphrylating), EC 1.2.1.38
   NADPH + H+ + n-acetylglutamyl-phosphate → NADP + Phosphate + 2-Acetamido-5-oxopentanoate  (cytosol)
   Genes: JDEN_RS05570

14. 4-Guanidinobutanamide amidohydrolase, EC 3.5.1.4
   H2O + 4-Guanidinobutanamide → NH3 + 4-Guanidinobutanoate  (cytosol)
   Genes: JDEN_RS09520

15. 4-Aminobutyraldehyde:NAD+ oxidoreductase, EC 1.2.1.3
   H2O + NADP + 4-Aminobutanal → NADPH + 2 H+ + GABA  (cytosol)
   Genes: JDEN_RS09900

16. 4-aminobutanal:NAD+ 1-oxidoreductase, EC 1.2.1.-, 1.2.1.19, 1.2.1.3
   H2O + NAD + 4-Aminobutanal → NADH + 2 H+ + GABA  (cytosol)
   Genes: JDEN_RS09900

Subsystem: Arginine and proline metabolism